A KEGG organism pathway
Organism: Escherichia sp. F1 (Prokaryotes > Bacteria > Enterobacteria > Escherichia)
Derived from the reference map by orthology, which does not show that the pathway is active here.
Only part of this genome's gene assignments is listed here.

[Reactions]
  UDP-N-acetyl-alpha-D-glucosamine => UDP-N-acetyl-3-(1-carboxyvinyl)-D-glucosamine. Phosphoenolpyruvate + UDP-N-acetyl-alpha-D-glucosamine <=> UDP-N-acetyl-3-(1-carboxyvinyl)-D-glucosamine + Orthophosphate (R00660, EC 2.5.1.7). Catalysed by UDP-N-acetylglucosamine 1-carboxyvinyltransferase: murA (ACK8NJ_02645).
  UDP-N-acetyl-3-(1-carboxyvinyl)-D-glucosamine => UDP-N-acetylmuramate. UDP-N-acetylmuramate + NAD+ <=> UDP-N-acetyl-3-(1-carboxyvinyl)-D-glucosamine + NADH + H+ (R03191, EC 1.3.1.98). Catalysed by UDP-N-acetylmuramate dehydrogenase: murB (ACK8NJ_22440).
  UDP-N-acetylmuramate => UDP-N-acetylmuramoyl-L-alanine. ATP + UDP-N-acetylmuramate + L-Alanine <=> ADP + Orthophosphate + UDP-N-acetylmuramoyl-L-alanine (R03193, EC 6.3.2.8). Catalysed by UDP-N-acetylmuramate--alanine ligase: murC (ACK8NJ_19395).
  UDP-N-acetylmuramoyl-L-alanine => UDP-N-acetylmuramoyl-L-alanyl-D-glutamate. ATP + UDP-N-acetylmuramoyl-L-alanine + D-Glutamate <=> ADP + Orthophosphate + UDP-N-acetylmuramoyl-L-alanyl-D-glutamate (R02783, EC 6.3.2.9). Catalysed by UDP-N-acetylmuramoylalanine--D-glutamate ligase: murD (ACK8NJ_19410).
  UDP-N-acetylmuramoyl-L-alanyl-gamma-D-glutamyl-L-lysine + D-Alanyl-D-alanine => UDPMurNAc(oyl-L-Ala-D-gamma-Glu-L-Lys-D-Ala-D-Ala). ATP + UDP-N-acetylmuramoyl-L-alanyl-gamma-D-glutamyl-L-lysine + D-Alanyl-D-alanine <=> ADP + Orthophosphate + UDPMurNAc(oyl-L-Ala-D-gamma-Glu-L-Lys-D-Ala-D-Ala) (R04573, EC 6.3.2.10). Catalysed by UDP-N-acetylmuramoyl-tripeptide--D-alanyl-D-alanine ligase: murF (ACK8NJ_19420).
  UDPMurNAc(oyl-L-Ala-D-gamma-Glu-L-Lys-D-Ala-D-Ala) + di-trans,poly-cis-Undecaprenyl phosphate => MurAc(oyl-L-Ala-D-gamma-Glu-L-Lys-D-Ala-D-Ala)-diphospho-undecaprenol. UDPMurNAc(oyl-L-Ala-D-gamma-Glu-L-Lys-D-Ala-D-Ala) + di-trans,poly-cis-Undecaprenyl phosphate <=> UMP + MurAc(oyl-L-Ala-D-gamma-Glu-L-Lys-D-Ala-D-Ala)-diphospho-undecaprenol (R05629, EC 2.7.8.13). Catalysed by phospho-N-acetylmuramoyl-pentapeptide-transferase: mraY (ACK8NJ_19415).
  MurAc(oyl-L-Ala-D-gamma-Glu-L-Lys-D-Ala-D-Ala)-diphospho-undecaprenol => Undecaprenyl-diphospho-N-acetylmuramoyl-(N-acetylglucosamine)-L-alanyl-gamma-D-glutamyl-L-lysyl-D-alanyl-D-alanine. MurAc(oyl-L-Ala-D-gamma-Glu-L-Lys-D-Ala-D-Ala)-diphospho-undecaprenol + UDP-N-acetyl-alpha-D-glucosamine <=> Undecaprenyl-diphospho-N-acetylmuramoyl-(N-acetylglucosamine)-L-alanyl-gamma-D-glutamyl-L-lysyl-D-alanyl-D-alanine + UDP (R05662, EC 2.4.1.227). Catalysed by UDP-N-acetylglucosamine--N-acetylmuramyl-(pentapeptide) pyrophosphoryl-undecaprenol N-acetylglucosamine transferase: murG (ACK8NJ_19400).
  UDP-N-acetylmuramoyl-L-alanyl-D-glutamate => UDP-N-acetylmuramoyl-L-alanyl-gamma-D-glutamyl-meso-2,6-diaminopimelate. ATP + UDP-N-acetylmuramoyl-L-alanyl-D-glutamate + meso-2,6-Diaminoheptanedioate <=> ADP + Orthophosphate + UDP-N-acetylmuramoyl-L-alanyl-gamma-D-glutamyl-meso-2,6-diaminopimelate (R02788, EC 6.3.2.13). Catalysed by UDP-N-acetylmuramoyl-L-alanyl-D-glutamate--2,6-diaminopimelate ligase: murE (ACK8NJ_19425).
  UDP-N-acetylmuramoyl-L-alanyl-gamma-D-glutamyl-meso-2,6-diaminopimelate + D-Alanyl-D-alanine => UDP-N-acetylmuramoyl-L-alanyl-D-glutamyl-6-carboxy-L-lysyl-D-alanyl-D-alanine. ATP + UDP-N-acetylmuramoyl-L-alanyl-gamma-D-glutamyl-meso-2,6-diaminopimelate + D-Alanyl-D-alanine <=> ADP + Orthophosphate + UDP-N-acetylmuramoyl-L-alanyl-D-glutamyl-6-carboxy-L-lysyl-D-alanyl-D-alanine (R04617, EC 6.3.2.10). Catalysed by UDP-N-acetylmuramoyl-tripeptide--D-alanyl-D-alanine ligase: murF.
  UDP-N-acetylmuramoyl-L-alanyl-D-glutamyl-6-carboxy-L-lysyl-D-alanyl-D-alanine + di-trans,poly-cis-Undecaprenyl phosphate => Undecaprenyl-diphospho-N-acetylmuramoyl-L-alanyl-D-glutamyl-meso-2,6-diaminopimeloyl-D-alanyl-D-alanine. UDP-N-acetylmuramoyl-L-alanyl-D-glutamyl-6-carboxy-L-lysyl-D-alanyl-D-alanine + di-trans,poly-cis-Undecaprenyl phosphate <=> UMP + Undecaprenyl-diphospho-N-acetylmuramoyl-L-alanyl-D-glutamyl-meso-2,6-diaminopimeloyl-D-alanyl-D-alanine (R05630, EC 2.7.8.13). Catalysed by phospho-N-acetylmuramoyl-pentapeptide-transferase: mraY.
  Undecaprenyl-diphospho-N-acetylmuramoyl-L-alanyl-D-glutamyl-meso-2,6-diaminopimeloyl-D-alanyl-D-alanine => Undecaprenyl-diphospho-N-acetylmuramoyl-(N-acetylglucosamine)-L-alanyl-D-glutamyl-meso-2,6-diaminopimeloyl-D-alanyl-D-alanine. Undecaprenyl-diphospho-N-acetylmuramoyl-L-alanyl-D-glutamyl-meso-2,6-diaminopimeloyl-D-alanyl-D-alanine + UDP-N-acetyl-alpha-D-glucosamine <=> Undecaprenyl-diphospho-N-acetylmuramoyl-(N-acetylglucosamine)-L-alanyl-D-glutamyl-meso-2,6-diaminopimeloyl-D-alanyl-D-alanine + UDP (R05032, EC 2.4.1.227). Catalysed by UDP-N-acetylglucosamine--N-acetylmuramyl-(pentapeptide) pyrophosphoryl-undecaprenol N-acetylglucosamine transferase: murG.
  UDP-N-acetyl-3-(1-carboxyvinyl)-D-glucosamine => UDP-N-acetylmuramate. UDP-N-acetylmuramate + NADP+ <=> UDP-N-acetyl-3-(1-carboxyvinyl)-D-glucosamine + NADPH + H+ (R03192, EC 1.3.1.98). Catalysed by UDP-N-acetylmuramate dehydrogenase: murB.
  D-Alanine <=> D-Alanyl-D-alanine. ATP + 2 D-Alanine <=> ADP + Orthophosphate + D-Alanyl-D-alanine (R01150, EC 6.3.2.4). Catalysed by D-alanine-D-alanine ligase: ddlA (ACK8NJ_17875), ddlB (ACK8NJ_19390).
  trans,trans-Farnesyl diphosphate => di-trans,poly-cis-Undecaprenyl diphosphate. trans,trans-Farnesyl diphosphate + 8 Isopentenyl diphosphate <=> di-trans,poly-cis-Undecaprenyl diphosphate + 8 Diphosphate (R06447, EC 2.5.1.31). Catalysed by undecaprenyl diphosphate synthase: ispU (ACK8NJ_18985).
  di-trans,poly-cis-Undecaprenyl diphosphate => di-trans,poly-cis-Undecaprenyl phosphate. di-trans,poly-cis-Undecaprenyl diphosphate + H2O <=> di-trans,poly-cis-Undecaprenyl phosphate + Orthophosphate (R05627, EC 3.6.1.27). Catalysed by undecaprenyl-diphosphatase: bacA (ACK8NJ_03285); undecaprenyl-diphosphatase: ybjG (ACK8NJ_15685).

[Other genes on the map]
  ftsI (ACK8NJ_19430): cell division protein FtsI (penicillin-binding protein 3) [K03587; EC 3.4.16.4]
  ftsW (ACK8NJ_19405): peptidoglycan glycosyltransferase [K03588; EC 2.4.99.28]
  mtgA (ACK8NJ_02550): peptidoglycan glycosyltransferase [K03814; EC 2.4.99.28]
  mrcB (ACK8NJ_19110): penicillin-binding protein 1B [K05365; EC 2.4.99.28, 3.4.16.4]
  mrcA (ACK8NJ_01680): penicillin-binding protein 1A [K05366; EC 2.4.99.28, 3.4.16.4]
  pbpC (ACK8NJ_06225): penicillin-binding protein 1C [K05367; EC 2.4.99.28]
  mrdA (ACK8NJ_16690): penicillin-binding protein 2 [K05515; EC 3.4.16.4]
  mrdB (ACK8NJ_16695): peptidoglycan glycosyltransferase [K05837; EC 2.4.99.28]
  dacD (ACK8NJ_09225): serine-type D-Ala-D-Ala carboxypeptidase (penicillin-binding protein 5/6) [K07258; EC 3.4.16.4]
  dacC (ACK8NJ_15695): serine-type D-Ala-D-Ala carboxypeptidase (penicillin-binding protein 5/6) [K07258; EC 3.4.16.4]
  dacA (ACK8NJ_16705): serine-type D-Ala-D-Ala carboxypeptidase (penicillin-binding protein 5/6) [K07258; EC 3.4.16.4]

Name of this pathway: Peptidoglycan biosynthesis - Escherichia sp. F1
KEGG pathway esf00550
Class: Metabolism > Glycan biosynthesis and metabolism
